Pathway: Sphingolipid metabolism - Legionella pneumophila subsp. pneumophila Lorraine (serogroup 1)
KEGG pathway lpo00600
Organism: Legionella pneumophila subsp. pneumophila Lorraine (serogroup 1) (Prokaryotes > Bacteria > other Gammaproteobacteria > Legionella)
Projected from a reference pathway through KEGG orthologs, so not all of it need apply to this organism.
Class: Metabolism > Lipid metabolism

## Reactions
- Sphingosine 1-phosphate => Ethanolamine phosphate. Sphingosine 1-phosphate <=> Ethanolamine phosphate + Hexadecenal (R06516, EC 4.1.2.27). Catalysed by sphinganine-1-phosphate aldolase: LPO_2245.
- Sphinganine 1-phosphate => Ethanolamine phosphate. Sphinganine 1-phosphate <=> Ethanolamine phosphate + Hexadecanal (R02464, EC 4.1.2.27). Catalysed by sphinganine-1-phosphate aldolase: LPO_2245.
